One subsystem of Escherichia coli str. K-12 substr. MG1655 (brsynth/rpExtractSink), a genome-scale metabolic model of Escherichia coli K-12: 5 reactions and 4 genes.
The model file names no subsystems; reactions are grouped by the subsystem or pathway that their identifiers have in BiGG, VMH, KEGG or MetaCyc, so a group may be only a fragment of its pathway.

1. RA9996BE5, EC 1.4.1.13, 1.4.1.3, 1.4.1.4
   H(+) + NH4(+) + 2-oxoglutarate + NADPH <=> H2O + NADP(+) + L-glutamate  (cytoplasm)
   Genes: DHE4_ECOLI
   Rhea 11612, 11613; KEGG R00248; MetaNetX MNXR100086

2. RBA1EB653, EC 2.7.2.11
   ATP + L-glutamate => L-gamma-glutamyl phosphate(2-) + ADP  (cytoplasm)
   Genes: PROB_ECOLI
   Rhea 14877, 14878; KEGG R00239; MetaNetX MNXR100277

3. R83963088, EC 1.2.1.41
   H(+) + L-gamma-glutamyl phosphate(2-) + NADPH => L-glutamate 5-semialdehyde + NADP(+) + phosphate  (cytoplasm)
   Genes: PROA_ECOLI
   Rhea 19541, 19542; KEGG R03313; MetaNetX MNXR99896

4. RF471B1E2
   L-glutamate 5-semialdehyde => H(+) + 1-pyrroline-5-carboxylate + H2O  (cytoplasm)
   Genes: none (spontaneous)
   MetaNetX MNXR99897

5. R75258D52, EC 1.5.1.2
   2 H(+) + 1-pyrroline-5-carboxylate + NADPH => L-proline + NADP(+)  (cytoplasm)
   Genes: P5CR_ECOLI
   Rhea 14109, 14110; MetaNetX MNXR102302

Subsystem: seed:Proline Synthesis